N-acetylneuraminate and N-acetylmannosamine degradation I in Brevundimonas naejangsanensis
Subsystem of Brevundimonas-naejangsanensis (paromita98/RECONSTRUCTION-OF-GENOME-SCALE-METABOLIC-MODEL), a genome-scale metabolic model of Brevundimonas naejangsanensis. It holds 3 reactions.

- Neu5Ac <=> Pyruvate + N-Acetyl-D-mannosamine in the cytosol. N-Acetylneuraminate pyruvate-lyase (N-acetyl-D-mannosamine-forming) (EC 4.1.3.3), no gene assigned.
- 5-acetamido-3,5-dideoxy-D-glycero-alpha-D-galacto-non-2-ulopyranosonate <=> Pyruvate + N-Acetyl-D-mannosamine in the cytosol. N-Acetylneuraminate pyruvate-lyase (N-acetyl-D-mannosamine-forming) (EC 4.1.3.3), no gene assigned.
- 5-acetamido-3,5-dideoxy-D-glycero-beta-D-galacto-non-2-ulopyranosonate <=> Pyruvate + N-Acetyl-D-mannosamine in the cytosol. N-Acetylneuraminate pyruvate-lyase (N-acetyl-D-mannosamine-forming) (EC 4.1.3.3), no gene assigned.